urea cycle in an organism or community that the file does not name
Subsystem of Gallimonas_sp944367465_corn_gapFilled_adapted (ParkinsonLab/Chicken_microbiome), a genome-scale metabolic model of an organism or community that the file does not name. It holds 4 reactions and 3 genes.

reaction | equation | compartment | EC | gene rule | PMID
rxn00113_c0: Carbon-dioxide:ammonia ligase (ADP-forming,carbamate-phosphorylating) | H2O + 2 ATP + CO2 + NH3 => 3 H+ + 2 ADP + Phosphate + Carbamoylphosphate | cytosol | 6.3.4.16, 2.7.2.5 | k141_720_3607_6774 | -
rxn01019_c0: Carbamoyl-phosphate:L-ornithine carbamoyltransferase | Carbamoylphosphate + Ornithine <=> H+ + Phosphate + Citrulline | cytosol | 2.1.3.3 | k141_720_1623_2516 | -
rxn01434_c0: L-Citrulline:L-aspartate ligase (AMP-forming) | ATP + L-Aspartate + Citrulline => 2 H+ + AMP + PPi + L-Argininosuccinate | cytosol | 6.3.4.5 | k141_442_390_1589 | -
rxn00802_c0: 2-(Nomega-L-arginino)succinate arginine-lyase (fumarate-forming) | L-Argininosuccinate <=> Fumarate + L-Arginine | cytosol | 4.3.2.1 | - | -

Genes: k141_720_3607_6774, k141_720_1623_2516, k141_442_390_1589